Organism: Bos taurus
Category: Metabolic
Propagated by homology from PW037537

Description:
A triglyceride (TG, triacylglycerol, TAG, or triacylglyceride) is an ester derived from glycerol and three fatty acids. Triglycerides are the main constituents of body fat in humans and other animals, as well as vegetable fat. They are also present in the blood to enable the bidirectional transference of adipose fat and blood glucose from the liver, and are a major component of human skin oils. (Wikipedia) De novo biosynthesis of triglycerides is also known as the phosphatidic acid pathway, and it is mainly associated with the liver and adipose tissue. All membrane-localized enzymes are coloured dark green in the image. First, dihydroxyacetone phosphate (or glycerone phosphate) from glycolysis is used by the cytosolic enzyme glycerol-3-phosphate dehydrogenase [NAD(+)] to synthesize sn-glycerol 3-phosphate. Second, the mitochondrial outer membrane enzyme glycerol-3-phosphate acyltransferase esterifies an acyl-group to the sn-1 position of sn-glycerol 3-phosphate to form 1-acyl-sn-glycerol 3-phosphate (lysophosphatidic acid or LPA). The next three steps are localized to the endoplasmic reticulum membrane. The enzyme 1-acyl-sn-glycerol-3-phosphate acyltransferase converts LPA into phosphatidic acid (1,2-diacyl-sn-glycerol 3-phosphate) by esterifying an acyl-group to the sn-2 position of the glycerol backbone. Next, magnesium-dependent phosphatidate phosphatase catalyzes the conversion of phosphatidic acid into diacylglycerol. Last, the enzyme diacylglycerol O-acyltransferase synthesizes triacylglycerol from diacylglycerol and a fatty acyl-CoA.

Proteins:
Glycerol-3-phosphate dehydrogenase [NAD(+)], cytoplasmic (GPD1, Q5EA88)

Metabolites:
Coenzyme A; DG(22:0/i-17:0/0:0); Dihydroxyacetone phosphate; Docosanoyl-CoA; Glycerol 3-phosphate; Hydrogen Ion; Isoheptadecanoyl-CoA; LysoPA(22:0/0:0); NAD; NADH; Octanoyl-CoA; PA(22:0/i-17:0); Phosphate; TG(22:0/i-17:0/8:0); Water

Reactions among these elements:
1. Dihydroxyacetone phosphate + NADH => Glycerol 3-phosphate + NAD; enzyme: Glycerol-3-phosphate dehydrogenase [NAD(+)], cytoplasmic (GPD1)
2. Docosanoyl-CoA + Glycerol 3-phosphate => Coenzyme A + LysoPA(22:0/0:0); enzyme: Glycerol-3-phosphate acyltransferase (GNPAT)
3. LysoPA(22:0/0:0) + Isoheptadecanoyl-CoA => Coenzyme A + PA(22:0/i-17:0); enzyme: 1-Acyl-sn-glycerol-3-phosphate acyltransferase (AGPAT1)
4. PA(22:0/i-17:0) + Water => DG(22:0/i-17:0/0:0) + Phosphate; enzyme: Phosphatidate phosphatase
5. DG(22:0/i-17:0/0:0) + Octanoyl-CoA => TG(22:0/i-17:0/8:0) + Coenzyme A; enzyme: Diacylglycerol O-acyltransferase

Pathway: De Novo Triacylglycerol Biosynthesis TG(22:0/i-17:0/8:0) (PW163215)